AGORA2 Actinomyces oris K20: Valine, leucine, and isoleucine metabolism
Organism: Actinomyces oris K20
27 reactions and 14 genes.

- dihydrolipoamide + Isovaleryl-CoA ⇌ S-(2-Methylbutanoyl)-dihydrolipoamide + CoA in the cytosol. 3-methylbutanoyl-CoA:enzyme N6-(dihydrolipoyl)lysine (EC 2.3.1.168), encoded by g.27961.CDS.2072.
- 2-methylbutanoyl-CoA(4-) + dihydrolipoamide ⇌ S-(2-Methylbutanoyl)-dihydrolipoamide + CoA in the cytosol. (S)-2-methylbutanoyl-CoA:enzyme N6-(dihydrolipoyl)lysine S-(2-methylbutanoyl)transferase (EC 2.3.1.168), encoded by g.27961.CDS.2072.
- (R)-2,3-Dihydroxy-3-methylbutanoate → 3-methyl-2-oxobutanoate + H2O in the cytosol. dihydroxy-acid dehydratase (2,3-dihydroxy-3-methylbutanoate) (EC 4.2.1.9), encoded by 871541.3.876.peg.
- 3-Carboxy-3-hydroxy-4-methylpentanoate + CoA + H+ ⇌ 3-methyl-2-oxobutanoate + Acetyl-CoA + H2O in the cytosol. 3-methyl-2-oxobutanoate synthase (EC 2.3.3.13, 4.1.3.12), encoded by 871541.3.1812.peg.
- 2-Oxoglutarate + L-valine ⇌ 3-methyl-2-oxobutanoate + L-glutamate in the cytosol. Valine Transaminase (EC 2.6.1.42, 2.6.1.6), encoded by 871541.3.1603_18.peg.
- 2-Oxoglutarate + L-isoleucine ⇌ 3-methyl-2-oxopentanoate + L-glutamate in the cytosol. Isoleucine Transaminase (EC 2.6.1.42), encoded by 871541.3.1603_18.peg.
- 3-methyl-2-oxopentanoate + CoA + NAD+ → 2-methylbutanoyl-CoA(4-) + CO2 + NADH in the cytosol. 2-oxoisovalerate dehydrogenase (acylating; 3-methyl-2-oxopentanoate) (EC 1.2.1.25), no gene assigned.
- 2-Oxoglutarate + L-leucine ⇌ 4-methyl-2-oxopentanoate + L-glutamate in the cytosol. Leucine Transaminase (EC 2.6.1.42, 2.6.1.6, 2.6.1.67), encoded by 871541.3.1603_18.peg.
- dihydrolipoamide + isobutyryl-CoA(4-) ⇌ S-(2-Methylpropanoyl)-dihydrolipoamide + CoA in the cytosol. 2-methylpropanoyl-coa[c]:enzyme N6-(dihydrolipoyl)lysine (EC 2.3.1.168), encoded by g.27961.CDS.2072.
- D-erythro-3-Methylmalate + NAD+ → 2-Oxobutanoate + CO2 + NADH in the cytosol. (2R,3S)-3-methylmalate:NAD+ oxidoreductase, encoded by 871541.3.1599.peg.
- 2-Oxobutanoate + Hydroxy ethyl Thiamin diphosphate ⇌ (S)-2-Aceto-2-hydroxybutanoate + Thiamine diphosphate in the cytosol. (S)-2-Aceto-2-hydroxybutanoate pyruvate-lyase (carboxylating) (EC 2.2.1.6), encoded by 871541.3.1594_6.peg or 871541.3.1595_7.peg.
- (S)-2-Aceto-2-hydroxybutanoate ⇌ (R)-3-Hydroxy-3-methyl-2-oxopentanoate in the cytosol. (S)-2-Aceto-2-hydroxybutanoate isomerase (EC 1.1.1.86, 5.4.99.3), encoded by g.27961.CDS.1118 or g.27961.CDS.1118.
- (R)-2,3-Dihydroxy-3-methylpentanoate + NADP+ ⇌ (R)-3-Hydroxy-3-methyl-2-oxopentanoate + H+ + NADPH in the cytosol. (R)-2,3-Dihydroxy-3-methylpentanoate:NADP+ oxidoreductase (EC 1.1.1.86), encoded by g.27961.CDS.1118 or g.27961.CDS.1118.
- (S)-2-Aceto-2-hydroxybutanoate + H+ + NADPH ⇌ (R)-2,3-Dihydroxy-3-methylpentanoate + NADP+ in the cytosol. ketol-acid reductoisomerase (2-Acetolactate) (EC 1.1.1.86), encoded by 871541.3.1596.peg.
- (R)-2,3-Dihydroxy-3-methylpentanoate → 3-methyl-2-oxopentanoate + H2O in the cytosol. Dihydroxy-acid dehydratase (2,3-dihydroxy-3-methylpentanoate) (EC 4.2.1.9), encoded by 871541.3.876.peg.
- H+ + Pyruvate + Thiamine diphosphate → CO2 + Hydroxy ethyl Thiamin diphosphate in the cytosol. pyruvatethiamin diphosphate acetaldehydetransferase (EC 2.2.1.6), encoded by (g.27961.CDS.1225 and g.27961.CDS.1758) or g.27961.CDS.2185.
- (S)-2-Acetolactate + Thiamine diphosphate ⇌ Hydroxy ethyl Thiamin diphosphate + Pyruvate in the cytosol. 2-Acetolactate pyruvate-lyase (carboxylating) (EC 2.2.1.6), encoded by 871541.3.1594_6.peg or 871541.3.1595_7.peg.
- S-Acetyldihydrolipoamide + Thiamine diphosphate → Hydroxy ethyl Thiamin diphosphate + lipoamide in the cytosol. Lipoamide synthase (EC 1.2.4.1), encoded by g.27961.CDS.2185.
- 3-Carboxy-2-hydroxy-4-methylpentanoate + NAD+ ⇌ 3-Carboxy-4-methyl-2-oxopentanoate + H+ + NADH in the cytosol. 3-isopropylmalate dehydrogenase (EC 1.1.1.85), encoded by 871541.3.1599.peg.
- 3-Carboxy-4-methyl-2-oxopentanoate + H+ → 4-methyl-2-oxopentanoate + CO2 in the cytosol. 2-Oxo-4-methyl-3-carboxypentanoate decarboxylation (EC 1.1.1.85), no gene assigned.
- 3-Carboxy-2-hydroxy-4-methylpentanoate ⇌ 2-Isopropylmaleate + H2O in the cytosol. 3-isopropylmalate dehydratase (EC 4.2.1.33), encoded by 871541.3.1715_16.peg.
- 2-Isopropylmaleate + H2O ⇌ 3-Carboxy-3-hydroxy-4-methylpentanoate in the cytosol. 2-isopropylmalate hydratase (EC 4.2.1.33), encoded by 871541.3.1715_16.peg.
- (R)-2,3-Dihydroxy-3-methylbutanoate + NADP+ ⇌ (S)-2-Acetolactate + H+ + NADPH in the cytosol. ketol-acid reductoisomerase (2,3-dihydroxy-3-methylbutanoate) (EC 1.1.1.86), encoded by 871541.3.1596.peg.
- (S)-2-Acetolactate ⇌ 2-Oxo-3-hydroxyisovalerate in the cytosol. (S)-2-Acetolactate isomerase (EC 5.4.99.3, 1.1.1.86), encoded by 871541.3.1596.peg.
- (R)-2,3-Dihydroxy-3-methylbutanoate + NADP+ ⇌ 2-Oxo-3-hydroxyisovalerate + H+ + NADPH in the cytosol. ketol-acid reductoisomerase (2,3-dihydroxy-3-methylbutanoate) (EC 1.1.1.86), encoded by 871541.3.1596.peg.
- 2-methyl-3-oxopropanoate + CoA + NAD+ → CO2 + NADH + Propanoyl-CoA in the cytosol. methylmalonate-semialdehyde dehydrogenase (EC 1.2.1.27), encoded by g.27961.CDS.1622.
- CoA + 3-oxopropanoate + NAD+ → Acetyl-CoA + CO2 + NADH in the cytosol. methylmalonate-semialdehyde dehydrogenase (malonic semialdehyde) (EC 1.2.1.27), encoded by g.27961.CDS.1622.

Genes: g.27961.CDS.1118, g.27961.CDS.2072, 871541.3.1812.peg, 871541.3.1594_6.peg, 871541.3.1595_7.peg, g.27961.CDS.1225, g.27961.CDS.1758, g.27961.CDS.2185, 871541.3.1596.peg, 871541.3.876.peg, 871541.3.1603_18.peg, 871541.3.1599.peg, 871541.3.1715_16.peg, g.27961.CDS.1622